1400147.3 (emmamglass/ProbioticsAndWomensHealth): Lipoic acid metabolism
Organism: Enterobacter cloacae UCI 24
3 reactions and 4 genes.
The model file names no subsystems; reactions are grouped by the subsystem or pathway that their identifiers have in BiGG, VMH, KEGG or MetaCyc, so a group may be only a fragment of its pathway.
Gene identifiers with a prefix, such as ecln:ECNIH4_16395, appear to be sequence matches in KEGG and can belong to other species.

- Apoprotein + Octanoyl-ACP <=> Protein N6-(octanoyl)lysine + H+ + ACP in the cytosol. octanoyl-[acp]:protein N6-octanoyltransferase (EC 2.3.1.181), encoded by ecln:ECNIH4_16395 or bdo:EL88_08185.
- (R)-Lipoic acid + ATP => PPi + Lipoyl-AMP in the cytosol. ATP:lipoate adenylyltransferase (EC 2.7.7.63), encoded by ece:Z5988 or ecln:ECNIH4_19600.
- Lipoyl-AMP + Apoprotein <=> Protein N6-(lipoyl)lysine + AMP + 2 H+ in the cytosol. rxn07585 (EC 2.7.7.63), encoded by ece:Z5988 or ecln:ECNIH4_19600.